Reactions with no subsystem in Homo sapiens (part 99 of 103)
Subsystem of ecHuman-isozyme (HanhanXioyoge/ECOMAP), a genome-scale metabolic model of Homo sapiens. It holds 23914 reactions and 2328 genes.

22776. Steryl-Sulfatase, EC 3.1.6.2
   3-monoiodo-L-thyronine-4-O-sulfate + H2O → 3-monoiodo-L-thyronine + H+ + sulfate  (Golgi apparatus)
   Genes: STS

22777. Steryl-Sulfatase (reversible), EC 3.1.6.2
   17alpha-hydroxypregnenolone + H+ + sulfate → 17alpha-hydroxypregnenolone sulfate + H2O  (Golgi apparatus)
   Genes: STS

22778. Steryl-Sulfatase, EC 3.1.6.2
   17alpha-hydroxypregnenolone sulfate + H2O → 17alpha-hydroxypregnenolone + H+ + sulfate  (Golgi apparatus)
   Genes: STS

22779. Steryl-Sulfatase (reversible), EC 3.1.6.2
   cholesterol + H+ + sulfate → cholesterol-sulfate + H2O  (Golgi apparatus)
   Genes: STS

22780. Steryl-Sulfatase, EC 3.1.6.2
   cholesterol-sulfate + H2O → cholesterol + H+ + sulfate  (Golgi apparatus)
   Genes: STS

22781. Steryl-Sulfatase (reversible), EC 3.1.6.2
   H+ + pregnenolone + sulfate → H2O + pregnenolone sulfate  (Golgi apparatus)
   Genes: STS

22782. Steryl-Sulfatase, EC 3.1.6.2
   H2O + pregnenolone sulfate → H+ + pregnenolone + sulfate  (Golgi apparatus)
   Genes: STS

22783. MAR02548_EXP_1, EC 1.1.1.184
   5(S)-HEPE + NADP+ → 5-oxo-EPE + H+ + NADPH  (peroxisome)
   Genes: DHRS4

22784. (reversible), EC 1.1.1.184
   5-oxo-EPE + H+ + NADPH → 5(S)-HEPE + NADP+  (peroxisome)
   Genes: DHRS4

22785. MAR02548_EXP_2, EC 1.1.1.184
   5(S)-HEPE + NADP+ → 5-oxo-EPE + H+ + NADPH  (peroxisome)
   Genes: CBR1

22786. (reversible), EC 1.1.1.184
   5-oxo-EPE + H+ + NADPH → 5(S)-HEPE + NADP+  (peroxisome)
   Genes: CBR1

22787. MAR02548_EXP_3, EC 1.1.1.184
   5(S)-HEPE + NADP+ → 5-oxo-EPE + H+ + NADPH  (peroxisome)
   Genes: CBR3

22788. (reversible), EC 1.1.1.184
   5-oxo-EPE + H+ + NADPH → 5(S)-HEPE + NADP+  (peroxisome)
   Genes: CBR3

22789. Glucuronosyltransferase, EC 2.4.1.17
   UDP-glucuronate + 3,3,5-Triiodothyroacetate → H+ + UDP + 3,3,5-Triiodothyroacetate-Beta-D-Glucuronoside  (endoplasmic reticulum)
   Genes: UGT1A5

22790. Glucuronosyltransferase, EC 2.4.1.17
   UDP-glucuronate + 3,5,3-Triiodothyroacetate → H+ + UDP + 3,5,3-Triiodothyroacetate-Beta-D-Glucuronoside  (endoplasmic reticulum)
   Genes: UGT2B10

22791. Glucuronosyltransferase, EC 2.4.1.17
   UDP-glucuronate + 3,5,3-Triiodothyroacetate → H+ + UDP + 3,5,3-Triiodothyroacetate-Beta-D-Glucuronoside  (endoplasmic reticulum)
   Genes: UGT1A9

22792. Glucuronosyltransferase, EC 2.4.1.17
   UDP-glucuronate + 3,5,3-Triiodothyroacetate → H+ + UDP + 3,5,3-Triiodothyroacetate-Beta-D-Glucuronoside  (endoplasmic reticulum)
   Genes: UGT1A1

22793. Glucuronosyltransferase, EC 2.4.1.17
   UDP-glucuronate + 3,5,3-Triiodothyroacetate → H+ + UDP + 3,5,3-Triiodothyroacetate-Beta-D-Glucuronoside  (endoplasmic reticulum)
   Genes: UGT1A10

22794. Glucuronosyltransferase, EC 2.4.1.17
   UDP-glucuronate + 3,5,3-Triiodothyroacetate → H+ + UDP + 3,5,3-Triiodothyroacetate-Beta-D-Glucuronoside  (endoplasmic reticulum)
   Genes: UGT1A3

22795. Glucuronosyltransferase, EC 2.4.1.17
   UDP-glucuronate + 3,5,3-Triiodothyroacetate → H+ + UDP + 3,5,3-Triiodothyroacetate-Beta-D-Glucuronoside  (endoplasmic reticulum)
   Genes: UGT1A7

22796. Glucuronosyltransferase, EC 2.4.1.17
   UDP-glucuronate + 3,5,3-Triiodothyroacetate → H+ + UDP + 3,5,3-Triiodothyroacetate-Beta-D-Glucuronoside  (endoplasmic reticulum)
   Genes: UGT1A4

22797. Glucuronosyltransferase, EC 2.4.1.17
   UDP-glucuronate + 3,5,3-Triiodothyroacetate → H+ + UDP + 3,5,3-Triiodothyroacetate-Beta-D-Glucuronoside  (endoplasmic reticulum)
   Genes: UGT2B28

22798. Glucuronosyltransferase, EC 2.4.1.17
   UDP-glucuronate + 3,5,3-Triiodothyroacetate → H+ + UDP + 3,5,3-Triiodothyroacetate-Beta-D-Glucuronoside  (endoplasmic reticulum)
   Genes: UGT2B4

22799. Glucuronosyltransferase, EC 2.4.1.17
   UDP-glucuronate + 3,5,3-Triiodothyroacetate → H+ + UDP + 3,5,3-Triiodothyroacetate-Beta-D-Glucuronoside  (endoplasmic reticulum)
   Genes: UGT1A6

22800. Glucuronosyltransferase, EC 2.4.1.17
   UDP-glucuronate + 3,5,3-Triiodothyroacetate → H+ + UDP + 3,5,3-Triiodothyroacetate-Beta-D-Glucuronoside  (endoplasmic reticulum)
   Genes: UGT2B7

22801. Glucuronosyltransferase, EC 2.4.1.17
   UDP-glucuronate + 3,5,3-Triiodothyroacetate → H+ + UDP + 3,5,3-Triiodothyroacetate-Beta-D-Glucuronoside  (endoplasmic reticulum)
   Genes: UGT2B15

22802. Glucuronosyltransferase, EC 2.4.1.17
   UDP-glucuronate + 3,5,3-Triiodothyroacetate → H+ + UDP + 3,5,3-Triiodothyroacetate-Beta-D-Glucuronoside  (endoplasmic reticulum)
   Genes: UGT2B17

22803. Glucuronosyltransferase, EC 2.4.1.17
   UDP-glucuronate + 3,5,3-Triiodothyroacetate → H+ + UDP + 3,5,3-Triiodothyroacetate-Beta-D-Glucuronoside  (endoplasmic reticulum)
   Genes: UGT2B11

22804. Glucuronosyltransferase, EC 2.4.1.17
   UDP-glucuronate + 3,5,3-Triiodothyroacetate → H+ + UDP + 3,5,3-Triiodothyroacetate-Beta-D-Glucuronoside  (endoplasmic reticulum)
   Genes: UGT1A5

22805. Glucuronosyltransferase, EC 2.4.1.17
   UDP-glucuronate + 3,5-Diiodothyroacetate → H+ + UDP + 3,5-Diiodothyroacetate-Beta-D-Glucuronoside  (endoplasmic reticulum)
   Genes: UGT2B10

22806. Glucuronosyltransferase, EC 2.4.1.17
   UDP-glucuronate + 3,5-Diiodothyroacetate → H+ + UDP + 3,5-Diiodothyroacetate-Beta-D-Glucuronoside  (endoplasmic reticulum)
   Genes: UGT1A9

22807. Glucuronosyltransferase, EC 2.4.1.17
   UDP-glucuronate + 3,5-Diiodothyroacetate → H+ + UDP + 3,5-Diiodothyroacetate-Beta-D-Glucuronoside  (endoplasmic reticulum)
   Genes: UGT1A1

22808. Glucuronosyltransferase, EC 2.4.1.17
   UDP-glucuronate + 3,5-Diiodothyroacetate → H+ + UDP + 3,5-Diiodothyroacetate-Beta-D-Glucuronoside  (endoplasmic reticulum)
   Genes: UGT1A10

22809. Glucuronosyltransferase, EC 2.4.1.17
   UDP-glucuronate + 3,5-Diiodothyroacetate → H+ + UDP + 3,5-Diiodothyroacetate-Beta-D-Glucuronoside  (endoplasmic reticulum)
   Genes: UGT1A3

22810. Glucuronosyltransferase, EC 2.4.1.17
   UDP-glucuronate + 3,5-Diiodothyroacetate → H+ + UDP + 3,5-Diiodothyroacetate-Beta-D-Glucuronoside  (endoplasmic reticulum)
   Genes: UGT1A7

22811. Glucuronosyltransferase, EC 2.4.1.17
   UDP-glucuronate + 3,5-Diiodothyroacetate → H+ + UDP + 3,5-Diiodothyroacetate-Beta-D-Glucuronoside  (endoplasmic reticulum)
   Genes: UGT1A4

22812. Glucuronosyltransferase, EC 2.4.1.17
   UDP-glucuronate + 3,5-Diiodothyroacetate → H+ + UDP + 3,5-Diiodothyroacetate-Beta-D-Glucuronoside  (endoplasmic reticulum)
   Genes: UGT2B28

22813. Glucuronosyltransferase, EC 2.4.1.17
   UDP-glucuronate + 3,5-Diiodothyroacetate → H+ + UDP + 3,5-Diiodothyroacetate-Beta-D-Glucuronoside  (endoplasmic reticulum)
   Genes: UGT2B4

22814. Glucuronosyltransferase, EC 2.4.1.17
   UDP-glucuronate + 3,5-Diiodothyroacetate → H+ + UDP + 3,5-Diiodothyroacetate-Beta-D-Glucuronoside  (endoplasmic reticulum)
   Genes: UGT1A6

22815. Glucuronosyltransferase, EC 2.4.1.17
   UDP-glucuronate + 3,5-Diiodothyroacetate → H+ + UDP + 3,5-Diiodothyroacetate-Beta-D-Glucuronoside  (endoplasmic reticulum)
   Genes: UGT2B7

22816. Glucuronosyltransferase, EC 2.4.1.17
   UDP-glucuronate + 3,5-Diiodothyroacetate → H+ + UDP + 3,5-Diiodothyroacetate-Beta-D-Glucuronoside  (endoplasmic reticulum)
   Genes: UGT2B15

22817. Glucuronosyltransferase, EC 2.4.1.17
   UDP-glucuronate + 3,5-Diiodothyroacetate → H+ + UDP + 3,5-Diiodothyroacetate-Beta-D-Glucuronoside  (endoplasmic reticulum)
   Genes: UGT2B17

22818. Glucuronosyltransferase, EC 2.4.1.17
   UDP-glucuronate + 3,5-Diiodothyroacetate → H+ + UDP + 3,5-Diiodothyroacetate-Beta-D-Glucuronoside  (endoplasmic reticulum)
   Genes: UGT2B11

22819. Glucuronosyltransferase, EC 2.4.1.17
   UDP-glucuronate + 3,5-Diiodothyroacetate → H+ + UDP + 3,5-Diiodothyroacetate-Beta-D-Glucuronoside  (endoplasmic reticulum)
   Genes: UGT1A5

22820. MAR02639
   beta-casomorphin + H2O → beta-casomorphin (1-6) + isoleucine  (extracellular)
   Genes: ACE2

22821. (reversible)
   beta-casomorphin (1-6) + isoleucine → beta-casomorphin + H2O  (extracellular)
   Genes: ACE2

22822. (reversible), EC 3.1.6.2
   isoleucine + neocasomorphin (1-5) → H2O + neocasomorphin  (extracellular)
   Genes: ACE2

22823. MAR02641, EC 3.1.6.2
   H2O + neocasomorphin → isoleucine + neocasomorphin (1-5)  (extracellular)
   Genes: ACE2

22824. MAR02643
   apelin-13 + H2O → apelin-(1-12) + phenylalanine  (extracellular)
   Genes: ACE2

22825. (reversible)
   apelin-(1-12) + phenylalanine → apelin-13 + H2O  (extracellular)
   Genes: ACE2

22826. Chymase (reversible), EC 3.4.21.39
   kinetensin 1-7 + leucine + phenylalanine → 2 H2O + kinetensin  (extracellular)
   Genes: CMA1

22827. Chymase, EC 3.4.21.39
   2 H2O + kinetensin → kinetensin 1-7 + leucine + phenylalanine  (extracellular)
   Genes: CMA1

22828. Carboxypeptidase A (reversible), EC 3.4.17.1
   kinetensin 1-8 + leucine → H2O + kinetensin  (extracellular)
   Genes: CPA1

22829. Carboxypeptidase A, EC 3.4.17.1
   H2O + kinetensin → kinetensin 1-8 + leucine  (extracellular)
   Genes: CPA1

22830. Carboxypeptidase A (reversible), EC 3.4.17.1
   kinetensin 1-8 + leucine → H2O + kinetensin  (extracellular)
   Genes: CPA2

22831. Carboxypeptidase A, EC 3.4.17.1
   H2O + kinetensin → kinetensin 1-8 + leucine  (extracellular)
   Genes: CPA2

22832. Carboxypeptidase A (reversible), EC 3.4.17.1
   kinetensin 1-8 + leucine → H2O + kinetensin  (extracellular)
   Genes: CPA5

22833. Carboxypeptidase A, EC 3.4.17.1
   H2O + kinetensin → kinetensin 1-8 + leucine  (extracellular)
   Genes: CPA5

22834. Carboxypeptidase A (reversible), EC 3.4.17.1
   kinetensin 1-8 + leucine → H2O + kinetensin  (extracellular)
   Genes: CPA6

22835. Carboxypeptidase A, EC 3.4.17.1
   H2O + kinetensin → kinetensin 1-8 + leucine  (extracellular)
   Genes: CPA6

22836. Carboxypeptidase A (reversible), EC 3.4.17.1
   leucine + neuromedin N(1-4) → H2O + neuromedin N  (extracellular)
   Genes: CPA1

22837. Carboxypeptidase A, EC 3.4.17.1
   H2O + neuromedin N → leucine + neuromedin N(1-4)  (extracellular)
   Genes: CPA1

22838. Carboxypeptidase A (reversible), EC 3.4.17.1
   leucine + neuromedin N(1-4) → H2O + neuromedin N  (extracellular)
   Genes: CPA2

22839. Carboxypeptidase A, EC 3.4.17.1
   H2O + neuromedin N → leucine + neuromedin N(1-4)  (extracellular)
   Genes: CPA2

22840. Carboxypeptidase A (reversible), EC 3.4.17.1
   leucine + neuromedin N(1-4) → H2O + neuromedin N  (extracellular)
   Genes: CPA5

22841. Carboxypeptidase A, EC 3.4.17.1
   H2O + neuromedin N → leucine + neuromedin N(1-4)  (extracellular)
   Genes: CPA5

22842. Carboxypeptidase A (reversible), EC 3.4.17.1
   leucine + neuromedin N(1-4) → H2O + neuromedin N  (extracellular)
   Genes: CPA6

22843. Carboxypeptidase A, EC 3.4.17.1
   H2O + neuromedin N → leucine + neuromedin N(1-4)  (extracellular)
   Genes: CPA6

22844. MAR09483_EXP_1, EC 3.4.21.59
   2 H2O + kinetensin → kinetensin 1-3 + kinetensin 4-8 + leucine  (extracellular)
   Genes: TPSD1

22845. MAR09483_EXP_2, EC 3.4.21.59
   2 H2O + kinetensin → kinetensin 1-3 + kinetensin 4-8 + leucine  (extracellular)
   Genes: TPSAB1

22846. MAR09483_EXP_3, EC 3.4.21.59
   2 H2O + kinetensin → kinetensin 1-3 + kinetensin 4-8 + leucine  (extracellular)
   Genes: TPSB2

22847. Neurolysin, EC 3.4.24.16
   H2O + neurotensin → neurotensin 1-10 + neurotensin 11-13  (mitochondria)
   Genes: NLN

22848. Neurolysin (reversible), EC 3.4.24.16
   neurotensin 1-10 + neurotensin 11-13 → H2O + neurotensin  (mitochondria)
   Genes: NLN

22849. Phosphatidylinositol-3,4-Bisphosphate 4-Phosphatase, EC 3.1.3.66
   H2O + phosphatidylinositol-4,5-bisphosphate → 1-phosphatidyl-1D-myo-inositol-5-phosphate + Pi  (mitochondria)
   Genes: OXSM

22850. Phosphatidylinositol-3,4-Bisphosphate 4-Phosphatase (reversible), EC 3.1.3.66
   1-phosphatidyl-1D-myo-inositol-5-phosphate + Pi → H2O + phosphatidylinositol-4,5-bisphosphate  (mitochondria)
   Genes: OXSM

22851. 1-Phosphatidylinositol 4-Kinase, EC 2.7.1.67
   1-phosphatidyl-1D-myo-inositol-5-phosphate + ATP → ADP + H+ + phosphatidylinositol-4,5-bisphosphate  (mitochondria)
   Genes: PI4KB

22852. 1-Phosphatidylinositol 4-Kinase, EC 2.7.1.67
   1-phosphatidyl-1D-myo-inositol-5-phosphate + ATP → ADP + H+ + phosphatidylinositol-4,5-bisphosphate  (mitochondria)
   Genes: PI4KA

22853. Phosphatidylinositol-3,4-Bisphosphate 4-Phosphatase, EC 3.1.3.66
   H2O + phosphatidylinositol-4,5-bisphosphate → 1-phosphatidyl-1D-myo-inositol-5-phosphate + Pi  (nucleus)

22854. Phosphatidylinositol-3,4-Bisphosphate 4-Phosphatase (reversible), EC 3.1.3.66
   1-phosphatidyl-1D-myo-inositol-5-phosphate + Pi → H2O + phosphatidylinositol-4,5-bisphosphate  (nucleus)

22855. ATP:1-phosphatidyl-1D-myo-inositol-4,5-bisphosphate 3-phosphotransferase
   ATP + phosphatidylinositol-4,5-bisphosphate → ADP + H+ + phosphatidylinositol-3,4,5-trisphosphate  (nucleus)
   Genes: PIK3CB

22856. Phosphatidylinositol-3,4,5-trisphosphate 3-phosphohydrolase, EC 3.1.3.67
   H2O + phosphatidylinositol-3,4,5-trisphosphate → phosphatidylinositol-4,5-bisphosphate + Pi  (nucleus)
   Genes: PTEN

22857. ATP:1-phosphatidyl-1D-myo-inositol-4,5-bisphosphate 3-phosphotransferase
   ATP + phosphatidylinositol-4,5-bisphosphate → ADP + H+ + phosphatidylinositol-3,4,5-trisphosphate  (nucleus)
   Genes: PIK3CG

22858. 1-phosphatidyl-1D-myo-inositol-3,4,5-trisphosphate 5-phosphohydrolase
   H2O + phosphatidylinositol-3,4,5-trisphosphate → 1-phosphatidyl-1D-myo-inositol-3,4-bisphosphate + Pi  (nucleus)
   Genes: INPPL1

22859. 1-Phosphatidyl-1D-myo-inositol 3,4-bisphosphate 3-phosphohydrolase
   1-phosphatidyl-1D-myo-inositol-3,4-bisphosphate + H2O → 1-phosphatidyl-1D-myo-inositol-4-phosphate + Pi  (nucleus)
   Genes: MTM1

22860. ATP:1-phosphatidyl-1D-myo-inositol-4-phosphate 3-phosphotransferase
   1-phosphatidyl-1D-myo-inositol-4-phosphate + ATP → 1-phosphatidyl-1D-myo-inositol-3,4-bisphosphate + ADP + H+  (nucleus)
   Genes: PIK3C2A and PIK3C2B

22861. 1-phosphatidyl-1D-myo-inositol-3,4-bisphosphate 4-phosphohydrolase
   1-phosphatidyl-1D-myo-inositol-3,4-bisphosphate + H2O → 1-phosphatidyl-1D-myo-inositol-3-phosphate + Pi  (nucleus)
   Genes: INPP4A

22862. 1-Phosphatidylinositol-4-Phosphate 5-Kinase, EC 2.7.1.68
   1-phosphatidyl-1D-myo-inositol-3-phosphate + ATP → ADP + H+ + phosphatidylinositol-3,5-bisphosphate  (nucleus)

22863. 1-Phosphatidyl-1D-myo-inositol 3-phosphate 3-phosphohydrolase
   1-phosphatidyl-1D-myo-inositol-3-phosphate + H2O → PI pool + Pi  (nucleus)
   Genes: MTM1

22864. ATP:1-phosphatidyl-1D-myo-inositol 3-phosphotransferase
   ATP + PI pool → 1-phosphatidyl-1D-myo-inositol-3-phosphate + ADP + H+  (nucleus)
   Genes: PIK3C3

22865. MAR08814_EXP_1
   1-phosphatidyl-1D-myo-inositol-3-phosphate + ATP → 1-phosphatidyl-1D-myo-inositol-3,4-bisphosphate + ADP + H+  (nucleus)
   Genes: PIP5K1B

22866. 1-phosphatidyl-1D-myo-inositol-3,4-bisphosphate 4-phosphohydrolase
   1-phosphatidyl-1D-myo-inositol-3,4-bisphosphate + H2O → 1-phosphatidyl-1D-myo-inositol-3-phosphate + Pi  (nucleus)
   Genes: INPP4B

22867. MAR08814_EXP_2
   1-phosphatidyl-1D-myo-inositol-3-phosphate + ATP → 1-phosphatidyl-1D-myo-inositol-3,4-bisphosphate + ADP + H+  (nucleus)
   Genes: PIP5K1A

22868. MAR08811_EXP_1
   1-phosphatidyl-1D-myo-inositol-3,4-bisphosphate + ATP → ADP + H+ + phosphatidylinositol-3,4,5-trisphosphate  (nucleus)
   Genes: PIP5K1B

22869. 1-phosphatidyl-1D-myo-inositol-3,4,5-trisphosphate 5-phosphohydrolase
   H2O + phosphatidylinositol-3,4,5-trisphosphate → 1-phosphatidyl-1D-myo-inositol-3,4-bisphosphate + Pi  (nucleus)
   Genes: INPP5D

22870. MAR08811_EXP_2
   1-phosphatidyl-1D-myo-inositol-3,4-bisphosphate + ATP → ADP + H+ + phosphatidylinositol-3,4,5-trisphosphate  (nucleus)
   Genes: PIP5K1A

22871. MAR08811_EXP_3
   1-phosphatidyl-1D-myo-inositol-3,4-bisphosphate + ATP → ADP + H+ + phosphatidylinositol-3,4,5-trisphosphate  (nucleus)
   Genes: PIP5KL1

22872. MAR08811_EXP_4
   1-phosphatidyl-1D-myo-inositol-3,4-bisphosphate + ATP → ADP + H+ + phosphatidylinositol-3,4,5-trisphosphate  (nucleus)
   Genes: PIP5K1C

22873. MAR08814_EXP_3
   1-phosphatidyl-1D-myo-inositol-3-phosphate + ATP → 1-phosphatidyl-1D-myo-inositol-3,4-bisphosphate + ADP + H+  (nucleus)
   Genes: PIP5KL1

22874. MAR08814_EXP_4
   1-phosphatidyl-1D-myo-inositol-3-phosphate + ATP → 1-phosphatidyl-1D-myo-inositol-3,4-bisphosphate + ADP + H+  (nucleus)
   Genes: PIP5K1C

22875. ATP:1-Phosphatidyl-1D-myo-inositol 4-phosphotransferase
   ATP + PI pool → 1-phosphatidyl-1D-myo-inositol-4-phosphate + ADP + H+  (nucleus)
   Genes: PI4K2B

22876. ATP:1-phosphatidyl-1D-myo-inositol-4-phosphate 3-phosphotransferase
   1-phosphatidyl-1D-myo-inositol-4-phosphate + ATP → 1-phosphatidyl-1D-myo-inositol-3,4-bisphosphate + ADP + H+  (nucleus)
   Genes: PIK3C2G

22877. ATP:1-Phosphatidyl-1D-myo-inositol 4-phosphotransferase
   1-phosphatidyl-1D-myo-inositol-4-phosphate + H2O → PI pool + Pi  (nucleus)

22878. ATP:1-Phosphatidyl-1D-myo-inositol 4-phosphotransferase
   ATP + PI pool → 1-phosphatidyl-1D-myo-inositol-4-phosphate + ADP + H+  (nucleus)
   Genes: PI4KB

22879. ATP:1-phosphatidyl-1D-myo-inositol-4-phosphate 5-phosphotransferase
   1-phosphatidyl-1D-myo-inositol-4-phosphate + ATP → ADP + H+ + phosphatidylinositol-4,5-bisphosphate  (nucleus)
   Genes: PIP5K1B

22880. ATP:1-phosphatidyl-1D-myo-inositol-4,5-bisphosphate 3-phosphotransferase
   ATP + phosphatidylinositol-4,5-bisphosphate → ADP + H+ + phosphatidylinositol-3,4,5-trisphosphate  (nucleus)
   Genes: PIK3CA

22881. ATP:1-phosphatidyl-1D-myo-inositol-4,5-bisphosphate 3-phosphotransferase
   ATP + phosphatidylinositol-4,5-bisphosphate → ADP + H+ + phosphatidylinositol-3,4,5-trisphosphate  (nucleus)
   Genes: PIK3CD

22882. Phosphatidyl-myo-inositol-4,5-bisphosphate 4-phosphohydrolase
   H2O + phosphatidylinositol-4,5-bisphosphate → 1-phosphatidyl-1D-myo-inositol-4-phosphate + Pi  (nucleus)
   Genes: SYNJ2

22883. ATP:1-phosphatidyl-1D-myo-inositol-4-phosphate 5-phosphotransferase
   1-phosphatidyl-1D-myo-inositol-4-phosphate + ATP → ADP + H+ + phosphatidylinositol-4,5-bisphosphate  (nucleus)
   Genes: PIP5K1A

22884. Phosphatidyl-myo-inositol-4,5-bisphosphate 4-phosphohydrolase
   H2O + phosphatidylinositol-4,5-bisphosphate → 1-phosphatidyl-1D-myo-inositol-4-phosphate + Pi  (nucleus)
   Genes: OCRL

22885. ATP:1-phosphatidyl-1D-myo-inositol-4-phosphate 5-phosphotransferase
   1-phosphatidyl-1D-myo-inositol-4-phosphate + ATP → ADP + H+ + phosphatidylinositol-4,5-bisphosphate  (nucleus)
   Genes: PIP5KL1

22886. Phosphatidyl-myo-inositol-4,5-bisphosphate 4-phosphohydrolase
   H2O + phosphatidylinositol-4,5-bisphosphate → 1-phosphatidyl-1D-myo-inositol-4-phosphate + Pi  (nucleus)
   Genes: INPP5E

22887. ATP:1-phosphatidyl-1D-myo-inositol-4-phosphate 5-phosphotransferase
   1-phosphatidyl-1D-myo-inositol-4-phosphate + ATP → ADP + H+ + phosphatidylinositol-4,5-bisphosphate  (nucleus)
   Genes: PIP5K1C

22888. Phosphatidyl-myo-inositol-4,5-bisphosphate 4-phosphohydrolase
   H2O + phosphatidylinositol-4,5-bisphosphate → 1-phosphatidyl-1D-myo-inositol-4-phosphate + Pi  (nucleus)
   Genes: SYNJ1

22889. MAR08823, EC 3.1.4.11
   1-phosphatidyl-1D-myo-inositol-4-phosphate + H2O → 1,2-diacylglycerol-LD-PI pool + 1D-myo-inositol-1,4-bisphosphate + H+  (nucleus)
   Genes: PLCB1

22890. Phosphatidyl-myo-inositol-4,5-bisphosphate 4-phosphohydrolase
   H2O + phosphatidylinositol-4,5-bisphosphate → 1-phosphatidyl-1D-myo-inositol-4-phosphate + Pi  (nucleus)
   Genes: INPP5B

22891. 1-Phosphatidyl-1D-myo-inositol-4,5-bisphosphate inositoltrisphosphohydrolase, EC 3.1.4.11
   H2O + phosphatidylinositol-4,5-bisphosphate → 1,2-diacylglycerol-LD-PI pool + D-myo-inositol-1,4,5-trisphosphate + H+  (nucleus)
   Genes: PLCB4

22892. ATP:1D-myo-inositol-1,4,5-trisphosphate 6-phosphotransferase, EC 2.7.1.151
   ATP + D-myo-inositol-1,4,5-trisphosphate → 1D-myo-inositol-1,4,5,6-tetrakisphosphate + ADP + H+  (nucleus)
   Genes: IPMK

22893. ATP:1D-myo-inositol-1,4,5,6-tetrakisphosphate 3-phosphotransferase, EC 2.7.1.151
   1D-myo-inositol-1,4,5,6-tetrakisphosphate + ATP → 1D-myo-inositol-1,3,4,5,6-pentakisphosphate + ADP + H+  (nucleus)
   Genes: IPMK

22894. ATP:1D-myo-inositol-1,4,5-trisphosphate 3-phosphotransferase, EC 2.7.1.151
   ATP + D-myo-inositol-1,4,5-trisphosphate → 1D-myo-inositol-1,3,4,5-tetrakisphosphate + ADP + H+  (nucleus)
   Genes: IPMK

22895. MAR08799, EC 2.7.1.151
   1D-myo-inositol-1,3,4,5-tetrakisphosphate + ATP → 1D-myo-inositol-1,3,4,5,6-pentakisphosphate + ADP + H+  (nucleus)
   Genes: IPMK

22896. 1-Phosphatidyl-1D-myo-inositol-4,5-bisphosphate inositoltrisphosphohydrolase, EC 3.1.4.11
   H2O + phosphatidylinositol-4,5-bisphosphate → 1,2-diacylglycerol-LD-PI pool + D-myo-inositol-1,4,5-trisphosphate + H+  (nucleus)
   Genes: PLCD1

22897. 1-Phosphatidyl-1D-myo-inositol-4,5-bisphosphate inositoltrisphosphohydrolase, EC 3.1.4.11
   H2O + phosphatidylinositol-4,5-bisphosphate → 1,2-diacylglycerol-LD-PI pool + D-myo-inositol-1,4,5-trisphosphate + H+  (nucleus)
   Genes: PLCG2

22898. 1-Phosphatidyl-1D-myo-inositol-4,5-bisphosphate inositoltrisphosphohydrolase, EC 3.1.4.11
   H2O + phosphatidylinositol-4,5-bisphosphate → 1,2-diacylglycerol-LD-PI pool + D-myo-inositol-1,4,5-trisphosphate + H+  (nucleus)
   Genes: PLCD4

22899. 1-Phosphatidyl-1D-myo-inositol-4,5-bisphosphate inositoltrisphosphohydrolase, EC 3.1.4.11
   H2O + phosphatidylinositol-4,5-bisphosphate → 1,2-diacylglycerol-LD-PI pool + D-myo-inositol-1,4,5-trisphosphate + H+  (nucleus)
   Genes: PLCG1

22900. 1-Phosphatidyl-1D-myo-inositol-4,5-bisphosphate inositoltrisphosphohydrolase, EC 3.1.4.11
   H2O + phosphatidylinositol-4,5-bisphosphate → 1,2-diacylglycerol-LD-PI pool + D-myo-inositol-1,4,5-trisphosphate + H+  (nucleus)
   Genes: PLCB2

22901. 1-Phosphatidyl-1D-myo-inositol-4,5-bisphosphate inositoltrisphosphohydrolase, EC 3.1.4.11
   H2O + phosphatidylinositol-4,5-bisphosphate → 1,2-diacylglycerol-LD-PI pool + D-myo-inositol-1,4,5-trisphosphate + H+  (nucleus)
   Genes: PLCE1

22902. 1-Phosphatidyl-1D-myo-inositol-4,5-bisphosphate inositoltrisphosphohydrolase, EC 3.1.4.11
   H2O + phosphatidylinositol-4,5-bisphosphate → 1,2-diacylglycerol-LD-PI pool + D-myo-inositol-1,4,5-trisphosphate + H+  (nucleus)
   Genes: PLCZ1

22903. 1-Phosphatidyl-1D-myo-inositol-4,5-bisphosphate inositoltrisphosphohydrolase, EC 3.1.4.11
   H2O + phosphatidylinositol-4,5-bisphosphate → 1,2-diacylglycerol-LD-PI pool + D-myo-inositol-1,4,5-trisphosphate + H+  (nucleus)
   Genes: PLCB3

22904. 1-Phosphatidyl-1D-myo-inositol-4,5-bisphosphate inositoltrisphosphohydrolase, EC 3.1.4.11
   H2O + phosphatidylinositol-4,5-bisphosphate → 1,2-diacylglycerol-LD-PI pool + D-myo-inositol-1,4,5-trisphosphate + H+  (nucleus)
   Genes: PLCD3

22905. 1-Phosphatidyl-1D-myo-inositol-4,5-bisphosphate inositoltrisphosphohydrolase, EC 3.1.4.11
   H2O + phosphatidylinositol-4,5-bisphosphate → 1,2-diacylglycerol-LD-PI pool + D-myo-inositol-1,4,5-trisphosphate + H+  (nucleus)
   Genes: PLCB1

22906. ATP:1-Phosphatidyl-1D-myo-inositol 4-phosphotransferase
   ATP + PI pool → 1-phosphatidyl-1D-myo-inositol-4-phosphate + ADP + H+  (nucleus)
   Genes: PI4K2A

22907. ATP:1-Phosphatidyl-1D-myo-inositol 4-phosphotransferase
   ATP + PI pool → 1-phosphatidyl-1D-myo-inositol-4-phosphate + ADP + H+  (nucleus)
   Genes: PI4KA

22908. MAR08831_EXP_1
   ATP + PI pool → 1-phosphatidyl-1D-myo-inositol-5-phosphate + ADP + H+  (nucleus)
   Genes: PIP5K1B

22909. Phosphatidylinositol-3,4,5-Trisphosphate 3-Phosphatase, EC 3.1.3.67
   1-phosphatidyl-1D-myo-inositol-5-phosphate + H2O → PI pool + Pi  (nucleus)

22910. MAR08831_EXP_2
   ATP + PI pool → 1-phosphatidyl-1D-myo-inositol-5-phosphate + ADP + H+  (nucleus)
   Genes: PIP5K1A

22911. Phosphatidylinositol 3-Kinase, EC 2.7.1.137
   1-phosphatidyl-1D-myo-inositol-5-phosphate + ATP → ADP + H+ + phosphatidylinositol-3,5-bisphosphate  (nucleus)
   Genes: PIK3C2A and PIK3C2B

22912. Phosphatidylinositol 3-Kinase, EC 2.7.1.137
   1-phosphatidyl-1D-myo-inositol-5-phosphate + ATP → ADP + H+ + phosphatidylinositol-3,5-bisphosphate  (nucleus)
   Genes: PIK3C2G

22913. ATP:1-phosphatidyl-1D-myo-inositol-5-phosphate 4-phosphotransferase
   1-phosphatidyl-1D-myo-inositol-5-phosphate + ATP → ADP + H+ + phosphatidylinositol-4,5-bisphosphate  (nucleus)
   Genes: PIP4K2A

22914. ATP:1-phosphatidyl-1D-myo-inositol-5-phosphate 4-phosphotransferase
   1-phosphatidyl-1D-myo-inositol-5-phosphate + ATP → ADP + H+ + phosphatidylinositol-4,5-bisphosphate  (nucleus)
   Genes: PIP4K2C

22915. ATP:1-phosphatidyl-1D-myo-inositol-5-phosphate 4-phosphotransferase
   1-phosphatidyl-1D-myo-inositol-5-phosphate + ATP → ADP + H+ + phosphatidylinositol-4,5-bisphosphate  (nucleus)
   Genes: PIP4K2B

22916. MAR08831_EXP_3
   ATP + PI pool → 1-phosphatidyl-1D-myo-inositol-5-phosphate + ADP + H+  (nucleus)
   Genes: PIP5KL1

22917. MAR08831_EXP_4
   ATP + PI pool → 1-phosphatidyl-1D-myo-inositol-5-phosphate + ADP + H+  (nucleus)
   Genes: PIP5K1C

22918. MAR08833, EC 3.1.4.11
   H2O + PI pool → 1,2-diacylglycerol-LD-PI pool + H+ + inositol-1-phosphate  (nucleus)
   Genes: PLCB1

22919. 3-Hydroxyacyl Coenzyme A Dehydrogenase, EC 1.1.1.35
   (3S)-3-hydroxy-cis,cis-palmito-7,10-dienoyl-CoA + NAD+ → 3-oxo-cis,cis-7,10-hexadecadienoyl-CoA + H+ + NADH  (cytosol)

22920. 3-Hydroxyacyl Coenzyme A Dehydrogenase (reversible), EC 1.1.1.35
   3-oxo-cis,cis-7,10-hexadecadienoyl-CoA + H+ + NADH → (3S)-3-hydroxy-cis,cis-palmito-7,10-dienoyl-CoA + NAD+  (cytosol)

22921. 3-Hydroxyacyl Coenzyme A Dehydrogenase, EC 1.1.1.35
   3(S)-hydroxy-(5Z,8Z)-tetradecadienoyl-CoA + NAD+ → 3-oxo-cis,cis-5,8-tetradecadienoyl-CoA + H+ + NADH  (cytosol)

22922. 3-Hydroxyacyl Coenzyme A Dehydrogenase (reversible), EC 1.1.1.35
   3-oxo-cis,cis-5,8-tetradecadienoyl-CoA + H+ + NADH → 3(S)-hydroxy-(5Z,8Z)-tetradecadienoyl-CoA + NAD+  (cytosol)

22923. 3-Hydroxyacyl Coenzyme A Dehydrogenase, EC 1.1.1.35
   (3S)-3-hydroxydodec-cis-6-enoyl-CoA + NAD+ → 3-oxolaur-6-cis-enoyl-CoA + H+ + NADH  (cytosol)

22924. 3-Hydroxyacyl Coenzyme A Dehydrogenase (reversible), EC 1.1.1.35
   3-oxolaur-6-cis-enoyl-CoA + H+ + NADH → (3S)-3-hydroxydodec-cis-6-enoyl-CoA + NAD+  (cytosol)

22925. Alcohol Dehydrogenase, EC 1.1.1.1
   5-hydroxytryptophol + NADP+ → 5-hydroxyindoleacetaldehyde + H+ + NADPH  (mitochondria)
   Genes: ADHFE1

22926. Alcohol Dehydrogenase (reversible), EC 1.1.1.1
   5-hydroxyindoleacetaldehyde + H+ + NADPH → 5-hydroxytryptophol + NADP+  (mitochondria)
   Genes: ADHFE1

22927. Steroid Delta-Isomerase, EC 5.3.3.1
   7alpha-hydroxycholesterol + NAD+ → 7alpha-hydroxycholest-4-en-3-one + H+ + NADH  (cytosol)

22928. Steroid Delta-Isomerase (reversible), EC 5.3.3.1
   7alpha-hydroxycholest-4-en-3-one + H+ + NADH → 7alpha-hydroxycholesterol + NAD+  (cytosol)

22929. MAR02942_EXP_1, EC 6.2.1.3
   ATP + CoA + lauric acid → AMP + lauroyl-CoA + PPi  (endoplasmic reticulum)
   Genes: ACSL4

22930. MAR02942_EXP_2, EC 6.2.1.3
   ATP + CoA + lauric acid → AMP + lauroyl-CoA + PPi  (endoplasmic reticulum)
   Genes: ACSBG1

22931. MAR02942_EXP_3, EC 6.2.1.3
   ATP + CoA + lauric acid → AMP + lauroyl-CoA + PPi  (endoplasmic reticulum)
   Genes: ACSL3

22932. MAR02942_EXP_4, EC 6.2.1.3
   ATP + CoA + lauric acid → AMP + lauroyl-CoA + PPi  (endoplasmic reticulum)
   Genes: ACSBG2

22933. MAR02942_EXP_5, EC 6.2.1.3
   ATP + CoA + lauric acid → AMP + lauroyl-CoA + PPi  (endoplasmic reticulum)
   Genes: SLC27A2

22934. MAR02942_EXP_6, EC 6.2.1.3
   ATP + CoA + lauric acid → AMP + lauroyl-CoA + PPi  (endoplasmic reticulum)
   Genes: ACSL1

22935. MAR02942_EXP_7, EC 6.2.1.3
   ATP + CoA + lauric acid → AMP + lauroyl-CoA + PPi  (endoplasmic reticulum)
   Genes: ACSL6

22936. MAR02942_EXP_8, EC 6.2.1.3
   ATP + CoA + lauric acid → AMP + lauroyl-CoA + PPi  (endoplasmic reticulum)
   Genes: ACSL5

22937. MAR02943_EXP_1, EC 6.2.1.3
   ATP + CoA + tridecylic acid → AMP + PPi + tridecanoyl-CoA  (endoplasmic reticulum)
   Genes: ACSL4

22938. MAR02943_EXP_2, EC 6.2.1.3
   ATP + CoA + tridecylic acid → AMP + PPi + tridecanoyl-CoA  (endoplasmic reticulum)
   Genes: ACSBG1

22939. MAR02943_EXP_3, EC 6.2.1.3
   ATP + CoA + tridecylic acid → AMP + PPi + tridecanoyl-CoA  (endoplasmic reticulum)
   Genes: ACSL3

22940. MAR02943_EXP_4, EC 6.2.1.3
   ATP + CoA + tridecylic acid → AMP + PPi + tridecanoyl-CoA  (endoplasmic reticulum)
   Genes: ACSBG2

22941. MAR02943_EXP_5, EC 6.2.1.3
   ATP + CoA + tridecylic acid → AMP + PPi + tridecanoyl-CoA  (endoplasmic reticulum)
   Genes: SLC27A2

22942. MAR02943_EXP_6, EC 6.2.1.3
   ATP + CoA + tridecylic acid → AMP + PPi + tridecanoyl-CoA  (endoplasmic reticulum)
   Genes: ACSL1

22943. MAR02943_EXP_7, EC 6.2.1.3
   ATP + CoA + tridecylic acid → AMP + PPi + tridecanoyl-CoA  (endoplasmic reticulum)
   Genes: ACSL6

22944. MAR02943_EXP_8, EC 6.2.1.3
   ATP + CoA + tridecylic acid → AMP + PPi + tridecanoyl-CoA  (endoplasmic reticulum)
   Genes: ACSL5

22945. MAR02945_EXP_1, EC 6.2.1.3
   ATP + CoA + physeteric acid → 5-tetradecenoyl-CoA + AMP + PPi  (endoplasmic reticulum)
   Genes: ACSL4

22946. MAR02945_EXP_2, EC 6.2.1.3
   ATP + CoA + physeteric acid → 5-tetradecenoyl-CoA + AMP + PPi  (endoplasmic reticulum)
   Genes: ACSBG1

22947. MAR02945_EXP_3, EC 6.2.1.3
   ATP + CoA + physeteric acid → 5-tetradecenoyl-CoA + AMP + PPi  (endoplasmic reticulum)
   Genes: ACSL3

22948. MAR02945_EXP_4, EC 6.2.1.3
   ATP + CoA + physeteric acid → 5-tetradecenoyl-CoA + AMP + PPi  (endoplasmic reticulum)
   Genes: ACSBG2

22949. MAR02945_EXP_5, EC 6.2.1.3
   ATP + CoA + physeteric acid → 5-tetradecenoyl-CoA + AMP + PPi  (endoplasmic reticulum)
   Genes: SLC27A2

22950. MAR02945_EXP_6, EC 6.2.1.3
   ATP + CoA + physeteric acid → 5-tetradecenoyl-CoA + AMP + PPi  (endoplasmic reticulum)
   Genes: ACSL1

22951. MAR02945_EXP_7, EC 6.2.1.3
   ATP + CoA + physeteric acid → 5-tetradecenoyl-CoA + AMP + PPi  (endoplasmic reticulum)
   Genes: ACSL6

22952. MAR02945_EXP_8, EC 6.2.1.3
   ATP + CoA + physeteric acid → 5-tetradecenoyl-CoA + AMP + PPi  (endoplasmic reticulum)
   Genes: ACSL5

22953. MAR02948_EXP_1, EC 6.2.1.3
   ATP + CoA + pentadecylic acid → AMP + pentadecanoyl-CoA + PPi  (endoplasmic reticulum)
   Genes: ACSL4

22954. MAR02948_EXP_2, EC 6.2.1.3
   ATP + CoA + pentadecylic acid → AMP + pentadecanoyl-CoA + PPi  (endoplasmic reticulum)
   Genes: ACSBG1

22955. MAR02948_EXP_3, EC 6.2.1.3
   ATP + CoA + pentadecylic acid → AMP + pentadecanoyl-CoA + PPi  (endoplasmic reticulum)
   Genes: ACSL3

22956. MAR02948_EXP_4, EC 6.2.1.3
   ATP + CoA + pentadecylic acid → AMP + pentadecanoyl-CoA + PPi  (endoplasmic reticulum)
   Genes: ACSBG2

22957. MAR02948_EXP_5, EC 6.2.1.3
   ATP + CoA + pentadecylic acid → AMP + pentadecanoyl-CoA + PPi  (endoplasmic reticulum)
   Genes: SLC27A2

22958. MAR02948_EXP_6, EC 6.2.1.3
   ATP + CoA + pentadecylic acid → AMP + pentadecanoyl-CoA + PPi  (endoplasmic reticulum)
   Genes: ACSL1

22959. MAR02948_EXP_7, EC 6.2.1.3
   ATP + CoA + pentadecylic acid → AMP + pentadecanoyl-CoA + PPi  (endoplasmic reticulum)
   Genes: ACSL6

22960. MAR02948_EXP_8, EC 6.2.1.3
   ATP + CoA + pentadecylic acid → AMP + pentadecanoyl-CoA + PPi  (endoplasmic reticulum)
   Genes: ACSL5

22961. MAR02952_EXP_1, EC 6.2.1.3
   ATP + CoA + palmitolate → AMP + palmitoleoyl-CoA + PPi  (endoplasmic reticulum)
   Genes: ACSL4

22962. MAR02952_EXP_2, EC 6.2.1.3
   ATP + CoA + palmitolate → AMP + palmitoleoyl-CoA + PPi  (endoplasmic reticulum)
   Genes: ACSBG1

22963. MAR02952_EXP_3, EC 6.2.1.3
   ATP + CoA + palmitolate → AMP + palmitoleoyl-CoA + PPi  (endoplasmic reticulum)
   Genes: ACSL3

22964. MAR02952_EXP_4, EC 6.2.1.3
   ATP + CoA + palmitolate → AMP + palmitoleoyl-CoA + PPi  (endoplasmic reticulum)
   Genes: ACSBG2

22965. MAR02952_EXP_5, EC 6.2.1.3
   ATP + CoA + palmitolate → AMP + palmitoleoyl-CoA + PPi  (endoplasmic reticulum)
   Genes: SLC27A2

22966. MAR02952_EXP_6, EC 6.2.1.3
   ATP + CoA + palmitolate → AMP + palmitoleoyl-CoA + PPi  (endoplasmic reticulum)
   Genes: ACSL1

22967. MAR02952_EXP_7, EC 6.2.1.3
   ATP + CoA + palmitolate → AMP + palmitoleoyl-CoA + PPi  (endoplasmic reticulum)
   Genes: ACSL6

22968. MAR02952_EXP_8, EC 6.2.1.3
   ATP + CoA + palmitolate → AMP + palmitoleoyl-CoA + PPi  (endoplasmic reticulum)
   Genes: ACSL5

22969. MAR02954_EXP_1, EC 6.2.1.3
   ATP + CoA + margaric acid → AMP + heptadecanoyl-CoA + PPi  (endoplasmic reticulum)
   Genes: ACSL4

22970. MAR02954_EXP_2, EC 6.2.1.3
   ATP + CoA + margaric acid → AMP + heptadecanoyl-CoA + PPi  (endoplasmic reticulum)
   Genes: ACSBG1

22971. MAR02954_EXP_3, EC 6.2.1.3
   ATP + CoA + margaric acid → AMP + heptadecanoyl-CoA + PPi  (endoplasmic reticulum)
   Genes: ACSL3

22972. MAR02954_EXP_4, EC 6.2.1.3
   ATP + CoA + margaric acid → AMP + heptadecanoyl-CoA + PPi  (endoplasmic reticulum)
   Genes: ACSBG2

22973. MAR02954_EXP_5, EC 6.2.1.3
   ATP + CoA + margaric acid → AMP + heptadecanoyl-CoA + PPi  (endoplasmic reticulum)
   Genes: SLC27A2

22974. MAR02954_EXP_6, EC 6.2.1.3
   ATP + CoA + margaric acid → AMP + heptadecanoyl-CoA + PPi  (endoplasmic reticulum)
   Genes: ACSL1

22975. MAR02954_EXP_7, EC 6.2.1.3
   ATP + CoA + margaric acid → AMP + heptadecanoyl-CoA + PPi  (endoplasmic reticulum)
   Genes: ACSL6

22976. MAR02954_EXP_8, EC 6.2.1.3
   ATP + CoA + margaric acid → AMP + heptadecanoyl-CoA + PPi  (endoplasmic reticulum)
   Genes: ACSL5

22977. 2',3'-Cyclic-Nucleotide 3'-Phosphodiesterase, EC 3.1.4.37
   2,3-cyclic-UMP + H2O → 3-UMP + H+  (extracellular)
   Genes: CNP

22978. 2',3'-Cyclic-Nucleotide 3'-Phosphodiesterase (reversible), EC 3.1.4.37
   3-UMP + H+ → 2,3-cyclic-UMP + H2O  (extracellular)
   Genes: CNP

22979. MAR02961_EXP_1, EC 6.2.1.3
   ATP + CoA + elaidate → (9E)-octadecenoyl-CoA + AMP + PPi  (endoplasmic reticulum)
   Genes: ACSL4

22980. MAR02961_EXP_2, EC 6.2.1.3
   ATP + CoA + elaidate → (9E)-octadecenoyl-CoA + AMP + PPi  (endoplasmic reticulum)
   Genes: ACSBG1

22981. MAR02961_EXP_3, EC 6.2.1.3
   ATP + CoA + elaidate → (9E)-octadecenoyl-CoA + AMP + PPi  (endoplasmic reticulum)
   Genes: ACSL3

22982. MAR02961_EXP_4, EC 6.2.1.3
   ATP + CoA + elaidate → (9E)-octadecenoyl-CoA + AMP + PPi  (endoplasmic reticulum)
   Genes: ACSBG2

22983. MAR02961_EXP_5, EC 6.2.1.3
   ATP + CoA + elaidate → (9E)-octadecenoyl-CoA + AMP + PPi  (endoplasmic reticulum)
   Genes: SLC27A2

22984. MAR02961_EXP_6, EC 6.2.1.3
   ATP + CoA + elaidate → (9E)-octadecenoyl-CoA + AMP + PPi  (endoplasmic reticulum)
   Genes: ACSL1

22985. MAR02961_EXP_7, EC 6.2.1.3
   ATP + CoA + elaidate → (9E)-octadecenoyl-CoA + AMP + PPi  (endoplasmic reticulum)
   Genes: ACSL6

22986. MAR02961_EXP_8, EC 6.2.1.3
   ATP + CoA + elaidate → (9E)-octadecenoyl-CoA + AMP + PPi  (endoplasmic reticulum)
   Genes: ACSL5

22987. MAR02963_EXP_1, EC 6.2.1.3
   ATP + cis-vaccenic acid + CoA → AMP + cis-vaccenoyl-CoA + PPi  (endoplasmic reticulum)
   Genes: ACSL4

22988. MAR02963_EXP_2, EC 6.2.1.3
   ATP + cis-vaccenic acid + CoA → AMP + cis-vaccenoyl-CoA + PPi  (endoplasmic reticulum)
   Genes: ACSBG1

22989. MAR02963_EXP_3, EC 6.2.1.3
   ATP + cis-vaccenic acid + CoA → AMP + cis-vaccenoyl-CoA + PPi  (endoplasmic reticulum)
   Genes: ACSL3

22990. MAR02963_EXP_4, EC 6.2.1.3
   ATP + cis-vaccenic acid + CoA → AMP + cis-vaccenoyl-CoA + PPi  (endoplasmic reticulum)
   Genes: ACSBG2

22991. MAR02963_EXP_5, EC 6.2.1.3
   ATP + cis-vaccenic acid + CoA → AMP + cis-vaccenoyl-CoA + PPi  (endoplasmic reticulum)
   Genes: SLC27A2

22992. MAR02963_EXP_6, EC 6.2.1.3
   ATP + cis-vaccenic acid + CoA → AMP + cis-vaccenoyl-CoA + PPi  (endoplasmic reticulum)
   Genes: ACSL1

22993. MAR02963_EXP_7, EC 6.2.1.3
   ATP + cis-vaccenic acid + CoA → AMP + cis-vaccenoyl-CoA + PPi  (endoplasmic reticulum)
   Genes: ACSL6

22994. MAR02963_EXP_8, EC 6.2.1.3
   ATP + cis-vaccenic acid + CoA → AMP + cis-vaccenoyl-CoA + PPi  (endoplasmic reticulum)
   Genes: ACSL5

22995. MAR02965_EXP_1, EC 6.2.1.3
   ATP + CoA + nonadecylic acid → AMP + nonadecanoyl-CoA + PPi  (endoplasmic reticulum)
   Genes: ACSL4

22996. MAR02965_EXP_2, EC 6.2.1.3
   ATP + CoA + nonadecylic acid → AMP + nonadecanoyl-CoA + PPi  (endoplasmic reticulum)
   Genes: ACSBG1

22997. MAR02965_EXP_3, EC 6.2.1.3
   ATP + CoA + nonadecylic acid → AMP + nonadecanoyl-CoA + PPi  (endoplasmic reticulum)
   Genes: ACSL3

22998. MAR02965_EXP_4, EC 6.2.1.3
   ATP + CoA + nonadecylic acid → AMP + nonadecanoyl-CoA + PPi  (endoplasmic reticulum)
   Genes: ACSBG2

22999. MAR02965_EXP_5, EC 6.2.1.3
   ATP + CoA + nonadecylic acid → AMP + nonadecanoyl-CoA + PPi  (endoplasmic reticulum)
   Genes: SLC27A2

23000. MAR02965_EXP_6, EC 6.2.1.3
   ATP + CoA + nonadecylic acid → AMP + nonadecanoyl-CoA + PPi  (endoplasmic reticulum)
   Genes: ACSL1

23001. MAR02965_EXP_7, EC 6.2.1.3
   ATP + CoA + nonadecylic acid → AMP + nonadecanoyl-CoA + PPi  (endoplasmic reticulum)
   Genes: ACSL6

23002. MAR02965_EXP_8, EC 6.2.1.3
   ATP + CoA + nonadecylic acid → AMP + nonadecanoyl-CoA + PPi  (endoplasmic reticulum)
   Genes: ACSL5

23003. MAR02966_EXP_1, EC 6.2.1.3
   ATP + CoA + eicosanoate → AMP + eicosanoyl-CoA + PPi  (endoplasmic reticulum)
   Genes: ACSL4

23004. MAR02966_EXP_2, EC 6.2.1.3
   ATP + CoA + eicosanoate → AMP + eicosanoyl-CoA + PPi  (endoplasmic reticulum)
   Genes: ACSBG1

23005. MAR02966_EXP_3, EC 6.2.1.3
   ATP + CoA + eicosanoate → AMP + eicosanoyl-CoA + PPi  (endoplasmic reticulum)
   Genes: ACSL3

23006. MAR02966_EXP_4, EC 6.2.1.3
   ATP + CoA + eicosanoate → AMP + eicosanoyl-CoA + PPi  (endoplasmic reticulum)
   Genes: ACSBG2

23007. MAR02966_EXP_5, EC 6.2.1.3
   ATP + CoA + eicosanoate → AMP + eicosanoyl-CoA + PPi  (endoplasmic reticulum)
   Genes: SLC27A2

23008. MAR02966_EXP_6, EC 6.2.1.3
   ATP + CoA + eicosanoate → AMP + eicosanoyl-CoA + PPi  (endoplasmic reticulum)
   Genes: ACSL1

23009. MAR02966_EXP_7, EC 6.2.1.3
   ATP + CoA + eicosanoate → AMP + eicosanoyl-CoA + PPi  (endoplasmic reticulum)
   Genes: ACSL6

23010. MAR02966_EXP_8, EC 6.2.1.3
   ATP + CoA + eicosanoate → AMP + eicosanoyl-CoA + PPi  (endoplasmic reticulum)
   Genes: ACSL5

23011. MAR02971_EXP_1, EC 6.2.1.3
   ATP + CoA + mead acid → (5Z,8Z,11Z)-eicosatrienoyl-CoA + AMP + PPi  (endoplasmic reticulum)
   Genes: ACSL4

23012. MAR02971_EXP_2, EC 6.2.1.3
   ATP + CoA + mead acid → (5Z,8Z,11Z)-eicosatrienoyl-CoA + AMP + PPi  (endoplasmic reticulum)
   Genes: ACSBG1